Glyoxylate and dicarboxylate metabolism in an organism or community that the file does not name
Subsystem of bin17.mdl (vicru93/Community-scale-metabolic-modelling-in-AD), a genome-scale metabolic model of an organism or community that the file does not name. It holds 4 reactions and 10 genes.
The model file names no subsystems; reactions are grouped by the subsystem or pathway that their identifiers have in BiGG, VMH, KEGG or MetaCyc, so a group may be only a fragment of its pathway.

1. (3R)-3-Hydroxybutanoyl-CoA hydro-lyase, EC 4.2.1.55
   (R)-3-Hydroxybutanoyl-CoA ⇌ H2O + Crotonyl-CoA  (cytosol)
   Genes: bin17.fa_assembly.RAST.CDS.982 and bin17.fa_assembly.RAST.CDS.982_mRNA
   KEGG R03027; MetaNetX MNXR107898

2. (R,R)-tartrate hydro-lyase (oxaloacetate-forming), EC 4.2.1.32
   Tartrate → H2O + Oxaloacetate  (cytosol)
   Genes: bin17.fa_assembly.RAST.CDS.2229 and bin17.fa_assembly.RAST.CDS.161 and bin17.fa_assembly.RAST.CDS.1048 and bin17.fa_assembly.RAST.CDS.1049 and bin17.fa_assembly.RAST.CDS.162
   Rhea 15416; KEGG R00339; MetaNetX MNXR104718

3. 4-hydroxy-2-oxoglutarate glyoxylate-lyase (pyruvate-forming), EC 4.1.3.16, 4.1.3.42
   4-Hydroxy-2-oxoglutarate ⇌ Pyruvate + Glyoxalate  (cytosol)
   Genes: bin17.fa_assembly.RAST.CDS.1484
   Rhea 18172; KEGG R00470; MetaNetX MNXR97219

4. 2-Phosphoglycolate phosphohydrolase, EC 3.1.3.18
   H2O + 2-Phosphoglycolate → Phosphate + Glycolate  (cytosol)
   Genes: bin17.fa_assembly.RAST.CDS.806 and bin17.fa_assembly.RAST.CDS.806_mRNA
   Rhea 14372, 14370; KEGG R01334; MetaNetX MNXR102543